One subsystem of AGORA2 Bacillus cereus BAG2O 2, a genome-scale metabolic model of Bacillus cereus BAG2O 2, version 2.01: 15 reactions and 38 genes.

- 2-Hydroxybutyrate + NAD+ <-> 2-Oxobutanoate + H+ + NADH in the cytosol. 2-Hydroxybutyrate:NAD+ Oxidoreductase (EC 1.1.1.27), encoded by ICQ_RS23165 or WP_000828231.1 or ICQ_RS23735 or WP_000715319.1 or WP_000715347.1 or ICQ_RS08540. Rhea 36374; KEGG R01000; MetaNetX MNXR94796.
- 2-Oxobutanoate + CoA -> Formate + Propanoyl-CoA in the cytosol. 2-Oxobutanoate formate lyase (EC 2.3.1.54), encoded by ICQ_RS01860. MetaNetX MNXR3938.
- H2O + Oxaloacetate + Propanoyl-CoA -> 2-methylcitrate(3-) + CoA + H+ in the cytosol. 2-Methylcitrate Synthase (EC 2.3.3.5), encoded by ICQ_RS10680 or ICQ_RS04810. Rhea 23783; KEGG R00931; MetaNetX MNXR101417.
- 2-methylcitrate(3-) -> (Z)-but-2-ene-1,2,3-tricarboxylate + H2O in the cytosol. 2-methylcitrate dehydratase (EC 4.2.1.79), encoded by WP_000598145.1 or ICQ_RS10685. MetaNetX MNXR33677.
- (Z)-but-2-ene-1,2,3-tricarboxylate + H2O <-> (2S,3R)-3-hydroxybutane-1,2,3-tricarboxylate in the cytosol. 2-Methylisocitrate Dehydratase (EC 4.2.1.99), encoded by ICQ_RS16705. MetaNetX MNXR3548.
- (2S,3R)-3-hydroxybutane-1,2,3-tricarboxylate <-> Pyruvate + Succinate in the cytosol. methylisocitrate lyase (EC 4.1.3.30), encoded by ICQ_RS10690 or WP_000312644.1. MetaNetX MNXR3442.
- Malonyl-CoA + Pyruvate <-> Acetyl-CoA + Oxaloacetate in the cytosol. Malonyl CoA pyruvate carboxytransferase, encoded by WP_000018838.1 or ICQ_RS18285. MetaNetX MNXR14578.
- (S)-methylmalonyl-CoA(5-) + Pyruvate <-> Oxaloacetate + Propanoyl-CoA in the cytosol. S 2 Methyl 3 oxopropanoyl CoA pyruvate carboxyltransferase, encoded by WP_000018838.1 or ICQ_RS18285. MetaNetX MNXR84576.
- phosphate + Propanoyl-CoA -> CoA + Propanoyl phosphate in the cytosol. Phosphate acetyltransferase (EC 2.3.1.8), encoded by WP_000067215.1 or ICQ_RS25650. MetaNetX MNXR4501.
- ADP + Propanoyl phosphate <-> ATP + Propionate in the cytosol. Propionate kinase (EC 2.7.2.1), encoded by WP_000034585.1 or ICQ_RS21955. MetaNetX MNXR4375.
- ATP + CoA + Propionate -> ADP + phosphate + Propanoyl-CoA in the cytosol. Acetate Coenzyme A Ligase (ADP-Forming) (EC 6.2.1.13), encoded by ICQ_RS22090 and unknown gene. MetaNetX MNXR95221.
- Acetoacetate + ATP + CoA -> Acetoacetyl-CoA + AMP + Diphosphate in the cytosol. Acetoacetyl Coenzyme A:Acetate Coa-Transferase (EC 6.2.1.16), encoded by ICQ_RS11690 and (WP_000414725.1 or ICQ_RS04710 or ICQ_RS03740 or ICQ_RS16765 or WP_001055206.1 or ICQ_RS12665 or ICQ_RS21400 or ICQ_RS15755 or WP_000980193.1). Rhea 16120; KEGG R01357; MetaNetX MNXR95136.
- ATP + H+ + Isobutyrate, 2-Methylpropanoate <-> 2-Methylpropanoyl phosphate + ADP in the cytosol. ATP:branched-chain-fatty-acid 1-phosphotransferase, encoded by WP_000448019.1 or WP_000692465.1.
- Homocitrate <-> H2O + cis-Homoaconitate (iAF692) in the cytosol. 2-Hydroxybutane-1,2,4-tricarboxylate hydro-lyase, encoded by WP_000877704.1. MetaNetX MNXR3441.
- CoA + 3-oxopropanoate + NADP+ <-> H+ + Malonyl-CoA + NADPH in the cytosol. 3-Oxopropanoate:NADP+ oxidoreductase (decarboxylating, CoA-acetylating), encoded by WP_000414844.1 or WP_000039424.1 or ICQ_RS17785 or ICQ_RS11110. MetaNetX MNXR8994.

Subsystem: Propanoate metabolism